D2R18 (sirno/niche_expansion_data): Oxidative Phosphorylation
Organism: an organism or community that the file does not name
37 reactions and 38 genes.
The model file names no subsystems; reactions are grouped by the subsystem or pathway that their identifiers have in BiGG, VMH, KEGG or MetaCyc, so a group may be only a fragment of its pathway.

- ADP [cytosol] + Phosphate [cytosol] + 4 H+ [periplasm] -> ATP [cytosol] + 3 H+ [cytosol] + H2O [cytosol]. ATP synthase (four protons for one ATP) (periplasm) (EC 3.6.3.14), encoded by SEED_fig_6666666_289147_peg_1374 or (SEED_fig_6666666_289147_peg_1369 and SEED_fig_6666666_289147_peg_1372) or (SEED_fig_6666666_289147_peg_1372 and SEED_fig_6666666_289147_peg_1374).
- 2 H+ [cytosol] + 0.5 O2 [cytosol] + Ubiquinol-8 [cytosol] -> H2O [cytosol] + Ubiquinone-8 [cytosol] + 2 H+ [extracellular space]. Cytochrome oxidase bd (ubiquinol-8: 2 protons), encoded by SEED_fig_6666666_289147_peg_2002 or (SEED_fig_6666666_289147_peg_2001 and SEED_fig_6666666_289147_peg_2002).
- 2 H+ [cytosol] + 0.5 O2 [cytosol] + Ubiquinol-8 [cytosol] -> H2O [cytosol] + Ubiquinone-8 [cytosol] + 2 H+ [periplasm]. Cytochrome oxidase bd (ubiquinol-8: 2 protons) (periplasm), encoded by SEED_fig_6666666_289147_peg_2002 or (SEED_fig_6666666_289147_peg_2001 and SEED_fig_6666666_289147_peg_2002).
- Formate [cytosol] + 3 H+ [cytosol] + Ubiquinone-8 [cytosol] -> CO2 [cytosol] + Ubiquinol-8 [cytosol] + 2 H+ [extracellular space]. Formate dehydrogenase (quinone-8: 2 protons) (EC 1.2.2.1), encoded by (SEED_fig_6666666_289147_peg_2966 and SEED_fig_6666666_289147_peg_346) or (SEED_fig_6666666_289147_peg_2963 and SEED_fig_6666666_289147_peg_2966 and SEED_fig_6666666_289147_peg_346).
- 2 H+ [cytosol] + Ubiquinone-8 [cytosol] + Formate [periplasm] -> Ubiquinol-8 [cytosol] + CO2 [periplasm] + H+ [periplasm]. Formate dehydrogenase (quinone-8) (periplasm), encoded by SEED_fig_6666666_289147_peg_2963 or (SEED_fig_6666666_289147_peg_2963 and SEED_fig_6666666_289147_peg_346) or (SEED_fig_6666666_289147_peg_2966 and SEED_fig_6666666_289147_peg_346) or (SEED_fig_6666666_289147_peg_2963 and SEED_fig_6666666_289147_peg_2966 and SEED_fig_6666666_289147_peg_346).
- 2 H+ [cytosol] + Ubiquinone-8 [cytosol] + Formate [periplasm] -> CO2 [cytosol] + Ubiquinol-8 [cytosol] + H+ [periplasm]. Formate dehydrogenase (quinone-8) (periplasm) (EC 1.2.2.1), encoded by (SEED_fig_6666666_289147_peg_2966 and SEED_fig_6666666_289147_peg_346) or (SEED_fig_6666666_289147_peg_2963 and SEED_fig_6666666_289147_peg_2966 and SEED_fig_6666666_289147_peg_346).
- Glycerol 3-phosphate + Ubiquinone-8 -> Dihydroxyacetone phosphate + Ubiquinol-8 in the cytosol. Glycerol-3-phosphate dehydrogenase (ubiquinone-8), encoded by SEED_fig_6666666_289147_peg_121.
- L-Lactate + Ubiquinone-8 -> Pyruvate + Ubiquinol-8 in the cytosol. L-Lactate dehydrogenase (ubiquinone) (EC 1.1.2.3), encoded by SEED_fig_6666666_289147_peg_1728.
- 4 H+ [cytosol] + NADH [cytosol] + Ubiquinone-8 [cytosol] -> NAD+ [cytosol] + Ubiquinol-8 [cytosol] + 3 H+ [extracellular space]. NADH dehydrogenase (ubiquinone-8 & 3 protons) (EC 1.6.5.3), encoded by SEED_fig_6666666_289147_peg_2598.
- 4 H+ [cytosol] + NADH [cytosol] + Ubiquinone-8 [cytosol] -> NAD+ [cytosol] + Ubiquinol-8 [cytosol] + 3 H+ [periplasm]. NADH dehydrogenase (ubiquinone-8 & 3 protons) (periplasm) (EC 1.6.5.3), encoded by SEED_fig_6666666_289147_peg_2593 or SEED_fig_6666666_289147_peg_2598.
- H+ + NADH + Ubiquinone -> NAD+ + Ubiquinol in the cytosol. NADH2r, encoded by SEED_fig_6666666_289147_peg_2598.
- H+ + NADH + Ubiquinone-8 -> NAD+ + Ubiquinol-8 in the cytosol. NADH dehydrogenase (ubiquinone-8 ), encoded by SEED_fig_6666666_289147_peg_2598 or SEED_fig_6666666_289147_peg_3466.
- H+ + NADPH + Ubiquinone-8 -> NADP+ + Ubiquinol-8 in the cytosol. NADPH Quinone Reductase (Ubiquinone-8), encoded by SEED_fig_6666666_289147_peg_155 or SEED_fig_6666666_289147_peg_301.
- NAD+ + NADPH -> NADH + NADP+ in the cytosol. NAD transhydrogenase (EC 1.6.1.3), encoded by SEED_fig_6666666_289147_peg_328 and SEED_fig_6666666_289147_peg_329.
- 5 H+ + 3 NADH + Nitrite -> 2 H2O + 3 NAD+ + Ammonium in the cytosol. Nitrite Reductase (NADH) (EC 1.7.1.4), encoded by SEED_fig_6666666_289147_peg_1737 and SEED_fig_6666666_289147_peg_1738.
- H+ + NADPH + Ubiquinone -> NADP+ + Ubiquinol in the cytosol. QRr, encoded by SEED_fig_6666666_289147_peg_1420.
- FADH2 + Ubiquinone-8 -> FAD + Ubiquinol-8 in the cytosol. Succinate dehyrdogenase, encoded by SEED_fig_6666666_289147_peg_3205.
- Ubiquinone-8 + Succinate -> Fumarate + Ubiquinol-8 in the cytosol. Succinate dehydrogenase (irreversible), encoded by SEED_fig_6666666_289147_peg_3205.
- NADH [cytosol] + NADP+ [cytosol] + 2 H+ [extracellular space] -> 2 H+ [cytosol] + NAD+ [cytosol] + NADPH [cytosol]. NAD(P) transhydrogenase (EC 1.6.1.1), encoded by SEED_fig_6666666_289147_peg_328 and SEED_fig_6666666_289147_peg_329.
- NADH [cytosol] + NADP+ [cytosol] + 2 H+ [periplasm] -> 2 H+ [cytosol] + NAD+ [cytosol] + NADPH [cytosol]. NAD(P) transhydrogenase (periplasm) (EC 1.6.1.1), encoded by SEED_fig_6666666_289147_peg_328 and SEED_fig_6666666_289147_peg_329.
- H+ + NADPH + Oxidized thioredoxin -> NADP+ + Reduced thioredoxin in the cytosol. Thioredoxin reductase (NADPH) (EC 1.8.1.9), encoded by SEED_fig_6666666_289147_peg_1404 or SEED_fig_6666666_289147_peg_98 or (SEED_fig_6666666_289147_peg_1404 and SEED_fig_6666666_289147_peg_98) or (SEED_fig_6666666_289147_peg_832 and SEED_fig_6666666_289147_peg_98).
- 2 H+ [cytosol] + 2 Ferricytochrome c [cytosol] + Ubiquinol [cytosol] -> 2 H+ [extracellular space] + 2 Ferrocytochrome c C42H53FeN8O6S2 [cytosol] + Ubiquinone [cytosol]. CYO1a, no gene assigned.
- 0.5 O2 + 2 Ferrocytochrome c C42H53FeN8O6S2 -> H2O + 2 Ferricytochrome c in the cytosol. CYO1b, encoded by (SEED_fig_6666666_289147_peg_100 and SEED_fig_6666666_289147_peg_102 and SEED_fig_6666666_289147_peg_103) or (SEED_fig_6666666_289147_peg_1989 and SEED_fig_6666666_289147_peg_30 and SEED_fig_6666666_289147_peg_31 and SEED_fig_6666666_289147_peg_34).
- 2 H+ [cytosol] + Menaquinol 8 [cytosol] + 0.5 O2 [cytosol] -> H2O [cytosol] + Menaquinone 8 [cytosol] + 2 H+ [periplasm]. Cytochrome oxidase bd (menaquinol-8: 2 protons) (periplasm), encoded by SEED_fig_6666666_289147_peg_1999 or SEED_fig_6666666_289147_peg_2002 or (SEED_fig_6666666_289147_peg_2001 and SEED_fig_6666666_289147_peg_2002).
- Formate [cytosol] + 3 H+ [cytosol] + Menaquinone 8 [cytosol] -> CO2 [cytosol] + Menaquinol 8 [cytosol] + 2 H+ [extracellular space]. Formate Dehydrogenase (menaquinone-8: 2 protons) (EC 1.2.2.1), encoded by (SEED_fig_6666666_289147_peg_2966 and SEED_fig_6666666_289147_peg_346) or (SEED_fig_6666666_289147_peg_2963 and SEED_fig_6666666_289147_peg_2966 and SEED_fig_6666666_289147_peg_346).
- 2 H+ [cytosol] + Menaquinone 8 [cytosol] + Formate [periplasm] -> Menaquinol 8 [cytosol] + CO2 [periplasm] + H+ [periplasm]. Formate Dehydrogenase (menaquinone-8) (periplasm), encoded by SEED_fig_6666666_289147_peg_2963 or (SEED_fig_6666666_289147_peg_2966 and SEED_fig_6666666_289147_peg_346) or (SEED_fig_6666666_289147_peg_2963 and SEED_fig_6666666_289147_peg_2966 and SEED_fig_6666666_289147_peg_346).
- 2 H+ [cytosol] + Menaquinone 8 [cytosol] + Formate [periplasm] -> CO2 [cytosol] + Menaquinol 8 [cytosol] + H+ [periplasm]. Formate Dehydrogenase (menaquinone-8) (periplasm) (EC 1.2.2.1), encoded by (SEED_fig_6666666_289147_peg_2966 and SEED_fig_6666666_289147_peg_346) or (SEED_fig_6666666_289147_peg_2963 and SEED_fig_6666666_289147_peg_2966 and SEED_fig_6666666_289147_peg_346).
- L-Lactate + Menaquinone 8 -> Menaquinol 8 + Pyruvate in the cytosol. L-Lactate dehydrogenase (menaquinone) (EC 1.1.2.3), encoded by SEED_fig_6666666_289147_peg_1728.
- H+ + Menaquinone 8 + NADH -> Menaquinol 8 + NAD+ in the cytosol. NADH dehydrogenase (menaquinone-8 & 0 protons), encoded by SEED_fig_6666666_289147_peg_2598.
- 4 H+ [cytosol] + Menaquinone 8 [cytosol] + NADH [cytosol] -> Menaquinol 8 [cytosol] + NAD+ [cytosol] + 3 H+ [periplasm]. NADH dehydrogenase (menaquinone-8 & 3 protons) (periplasm) (EC 1.6.5.3), encoded by SEED_fig_6666666_289147_peg_2593 or SEED_fig_6666666_289147_peg_2598 or (SEED_fig_6666666_289147_peg_2589 and SEED_fig_6666666_289147_peg_2590 and SEED_fig_6666666_289147_peg_2591 and SEED_fig_6666666_289147_peg_2592 and SEED_fig_6666666_289147_peg_2598 and SEED_fig_6666666_289147_peg_2609 and SEED_fig_6666666_289147_peg_2612).
- 3 H+ [cytosol] + Menaquinone 8 [cytosol] + NADH [cytosol] -> Menaquinol 8 [cytosol] + NAD+ [cytosol] + 2 H+ [extracellular space]. NADH dehydrogenase (menaquinone-8 & 2 protons) (EC 1.6.5.3), encoded by SEED_fig_6666666_289147_peg_2598.
- H+ + Menaquinone 8 + NADPH -> Menaquinol 8 + NADP+ in the cytosol. NADPH Quinone Reductase (Menaquinone-8), encoded by SEED_fig_6666666_289147_peg_301.
- 2-Demethylmenaquinol 8 [cytosol] + Dimethyl sulfoxide [extracellular space] -> 2-Demethylmenaquinone 8 [cytosol] + Dimethyl sulfide [extracellular space] + H2O [extracellular space]. Dimethyl sulfoxide reductase (Demethylmenaquinol 8), no gene assigned.
- 2-Demethylmenaquinone 8 [cytosol] + 4 H+ [cytosol] + NADH [cytosol] -> 2-Demethylmenaquinol 8 [cytosol] + NAD+ [cytosol] + 3 H+ [periplasm]. NADH dehydrogenase (demethylmenaquinone-8 & 3 protons) (periplasm) (EC 1.6.5.3), encoded by SEED_fig_6666666_289147_peg_2593 or SEED_fig_6666666_289147_peg_2598.
- 2-Demethylmenaquinone 8 [cytosol] + 3.8 H+ [cytosol] + NADH [cytosol] -> 2-Demethylmenaquinol 8 [cytosol] + NAD+ [cytosol] + 2.8 H+ [extracellular space]. NADH dehydrogenase (demethylmenaquinone-8 & 2.8 protons) (EC 1.6.5.3), encoded by SEED_fig_6666666_289147_peg_2598.
- 2-Demethylmenaquinone 8 + H+ + NADH -> 2-Demethylmenaquinol 8 + NAD+ in the cytosol. NADH dehydrogenase (demethylmenaquinone-8 & 0 protons), encoded by SEED_fig_6666666_289147_peg_2598.
- 2-Demethylmenaquinone 8 + H+ + NADPH -> 2-Demethylmenaquinol 8 + NADP+ in the cytosol. NADPH Quinone Reductase (2-Demethylmenaquinone-8), encoded by SEED_fig_6666666_289147_peg_301.